Transport, ER membrane in Yarrowia lipolytica
Subsystem of Genome-scale model of Yarrowia lipolytica W29 (yhong075-sketch/iyali26_gem), a genome-scale metabolic model of Yarrowia lipolytica. It holds 55 reactions.

- laurate [cytoplasm] ⇌ laurate [endosomal membrane]. laurate transport, cytoplasm-ER membrane, no gene assigned.
- myristate [cytoplasm] ⇌ myristate [endosomal membrane]. myristate transport, cytoplasm-ER membrane, no gene assigned.
- palmitate [cytoplasm] ⇌ palmitate [endosomal membrane]. palmitate transport, cytoplasm-ER membrane, no gene assigned.
- palmitoleate [cytoplasm] ⇌ palmitoleate [endosomal membrane]. palmitoleate transport, cytoplasm-ER membrane, no gene assigned.
- stearate [cytoplasm] ⇌ stearate [endosomal membrane]. stearate transport, cytoplasm-ER membrane, no gene assigned.
- oleate [cytoplasm] ⇌ oleate [endosomal membrane]. oleate transport, cytoplasm-ER membrane, no gene assigned.
- malonyl-CoA [cytoplasm] ⇌ malonyl-CoA [endosomal membrane]. malonyl-CoA transport, cytoplasm-ER membrane, no gene assigned.
- lauroyl-CoA [cytoplasm] ⇌ lauroyl-CoA [endosomal membrane]. lauroyl-CoA transport, cytoplasm-ER membrane, no gene assigned.
- myristoyl-CoA [cytoplasm] ⇌ myristoyl-CoA [endosomal membrane]. myristoyl-CoA transport, cytoplasm-ER membrane, no gene assigned.
- palmitoyl-CoA [cytoplasm] ⇌ palmitoyl-CoA [endosomal membrane]. palmitoyl-CoA transport, cytoplasm-ER membrane, no gene assigned.
- palmitoleoyl-CoA [cytoplasm] ⇌ palmitoleoyl-CoA [endosomal membrane]. palmitoleoyl-CoA transport, cytoplasm-ER membrane, no gene assigned.
- stearoyl-CoA [cytoplasm] ⇌ stearoyl-CoA [endosomal membrane]. stearoyl-CoA transport, cytoplasm-ER membrane (EC 3.6.3.47), no gene assigned.
- oleoyl-CoA [cytoplasm] ⇌ oleoyl-CoA [endosomal membrane]. oleoyl-CoA transport, cytoplasm-ER membrane, no gene assigned.
- icosanoyl-CoA [cytoplasm] ⇌ icosanoyl-CoA [endosomal membrane]. icosanoyl-CoA transport, cytoplasm-ER membrane, no gene assigned.
- docosanoyl-CoA [cytoplasm] ⇌ docosanoyl-CoA [endosomal membrane]. docosanoyl-CoA transport, cytoplasm-ER membrane, no gene assigned.
- tetracosanoyl-CoA [cytoplasm] ⇌ tetracosanoyl-CoA [endosomal membrane]. tetracosanoyl-CoA transport, cytoplasm-ER membrane, no gene assigned.
- hexacosanoyl-CoA [cytoplasm] ⇌ hexacosanoyl-CoA [endosomal membrane]. hexacosanoyl-CoA transport, cytoplasm-ER membrane, no gene assigned.
- H+_p+1 [cytoplasm] ⇌ H+_p+1 [endosomal membrane]. H+ transport, cytoplasm-ER membrane, no gene assigned.
- H2O [cytoplasm] ⇌ H2O [endosomal membrane]. H2O transport, cytoplasm-ER membrane, no gene assigned.
- CO2 [cytoplasm] ⇌ CO2 [endosomal membrane]. CO2 transport, cytoplasm-ER membrane, no gene assigned.
- CoA [cytoplasm] ⇌ CoA [endosomal membrane]. coenzyme A transport, cytoplasm-ER membrane, no gene assigned.
- NADPH [cytoplasm] ⇌ NADPH [endosomal membrane]. NADPH transport, cytoplasm-ER membrane, no gene assigned.
- NADP(+)_C21H28N7O17P3 [cytoplasm] ⇌ NADP(+)_C21H28N7O17P3 [endosomal membrane]. NADP(+) transport, cytoplasm-ER membrane, no gene assigned.
- oxygen [cytoplasm] ⇌ oxygen [endosomal membrane]. O2 transport, cytoplasm-ER membrane, no gene assigned.
- NADH [cytoplasm] ⇌ NADH [endosomal membrane]. NADH transport, cytoplasm-ER membrane, no gene assigned.
- NAD [cytoplasm] ⇌ NAD [endosomal membrane]. NAD transport, cytoplasm-ER membrane, no gene assigned.
- glycerol 3-phosphate [cytoplasm] ⇌ glycerol 3-phosphate [endosomal membrane]. glycerol 3-phosphate transport, cytoplasm-ER membrane, no gene assigned.
- dihydroxyacetone phosphate [cytoplasm] ⇌ dihydroxyacetone phosphate [endosomal membrane]. dihydroxyacetone phosphate transport, cytoplasm-ER membrane, no gene assigned.
- diphosphate [cytoplasm] ⇌ diphosphate [endosomal membrane]. diphosphate transport, cytoplasm-ER membrane, no gene assigned.
- phosphate [cytoplasm] ⇌ phosphate [endosomal membrane]. phosphate transport, cytoplasm-ER membrane, no gene assigned.
- CTP [cytoplasm] ⇌ CTP [endosomal membrane]. CTP transport, cytoplasm-ER membrane, no gene assigned.
- CDP [cytoplasm] ⇌ CDP [endosomal membrane]. CDP transport, cytoplasm-ER membrane, no gene assigned.
- CMP [cytoplasm] ⇌ CMP [endosomal membrane]. CMP transport, cytoplasm-ER membrane, no gene assigned.
- CDP-ethanolamine [cytoplasm] ⇌ CDP-ethanolamine [endosomal membrane]. CDP-ethanolamine transport, cytoplasm-ER membrane, no gene assigned.
- CDP-choline [cytoplasm] ⇌ CDP-choline [endosomal membrane]. CDP-choline transport, cytoplasm-ER membrane, no gene assigned.
- ATP [cytoplasm] ⇌ ATP [endosomal membrane]. ATP transport, cytoplasm-ER membrane, no gene assigned.
- AMP [cytoplasm] ⇌ AMP [endosomal membrane]. AMP transport, cytoplasm-ER membrane, no gene assigned.
- L-serine [cytoplasm] ⇌ L-serine [endosomal membrane]. L-serine transport, cytoplasm-ER membrane, no gene assigned.
- myo-inositol [cytoplasm] ⇌ myo-inositol [endosomal membrane]. myo-inositol transport, cytoplasm-ER membrane, no gene assigned.
- S-adenosyl-L-methionine [cytoplasm] ⇌ S-adenosyl-L-methionine [endosomal membrane]. S-adenosyl-L-methionine transport, cytoplasm-ER membrane, no gene assigned.
- S-adenosyl-L-homocysteine [cytoplasm] ⇌ S-adenosyl-L-homocysteine [endosomal membrane]. S-adenosyl-L-homocysteine transport, cytoplasm-ER membrane, no gene assigned.
- episterol [cytoplasm] ⇌ episterol [endosomal membrane]. episterol transport, cytoplasm-ER membrane, no gene assigned.
- fecosterol [cytoplasm] ⇌ fecosterol [endosomal membrane]. fecosterol transport, cytoplasm-ER membrane, no gene assigned.
- lanosterol [cytoplasm] ⇌ lanosterol [endosomal membrane]. lanosterol transport, cytoplasm-ER membrane, no gene assigned.
- ergosterol [cytoplasm] ⇌ ergosterol [endosomal membrane]. ergosterol transport, cytoplasm-ER membrane, no gene assigned.
- zymosterol [cytoplasm] ⇌ zymosterol [endosomal membrane]. zymosterol transport, cytoplasm-ER membrane, no gene assigned.
- sn-glycero-3-phosphocholine [endosomal membrane] ⇌ sn-glycero-3-phosphocholine [cytoplasm]. sn-glycero-3-phosphocholine transport, ER membrane-cytoplasm, no gene assigned.
- phosphatidyl-L-serine [endosomal membrane] ⇌ phosphatidyl-L-serine [cytoplasm]. phosphatidyl-L-serine transport, ER membrane-cytoplasm, no gene assigned.
- phosphatidylcholine [endosomal membrane] ⇌ phosphatidylcholine [cytoplasm]. phosphatidylcholine transport, ER membrane-cytoplasm, no gene assigned.
- phosphatidylethanolamine [endosomal membrane] ⇌ phosphatidylethanolamine [cytoplasm]. phosphatidylethanolamine transport, ER membrane-cytoplasm, no gene assigned.
- triglyceride [endosomal membrane] ⇌ triglyceride [cytoplasm]. triglyceride transport, ER membrane-cytoplasm, no gene assigned.
- diglyceride [cytoplasm] ⇌ diglyceride [endosomal membrane]. diglyceride transport, cytoplasm-ER membrane, no gene assigned.
- 1-phosphatidyl-1D-myo-inositol [cytoplasm] ⇌ 1-phosphatidyl-1D-myo-inositol [endosomal membrane]. 1-phosphatidyl-1D-myo-inositol transport, cytoplasm-ER membrane, no gene assigned.
- linoleoyl-CoA [cytoplasm] ⇌ linoleoyl-CoA [endosomal membrane]. linoleoyl-CoA transport, cytoplasm-ER membrane, no gene assigned.
- acylglycerone phosphate [endosomal membrane] ⇌ Glyceron phosphate [cytoplasm]. Glyceron phosphate transport, no gene assigned.